Phospholipid Biosynthesis CL(14:0/18:1(9Z)/14:0/14:0) (SMP0653554)

Organism: Vibrio cholerae
Category: Metabolite Pathway / Metabolic
Propagated by homology from SMP0001060

Summary:
Phospholipids are membrane components in E. coli. The major phospholipids of E. coli are phosphatidylethanolamine, phosphatidylglycerol, and cardiolipin. All phospholipids contain sn-glycerol-3-phosphate esterified with fatty acids at the sn-1 and sn-2 positions. The reaction starts from a glycerone phosphate (dihydroxyacetone phosphate) produced in glycolysis. The glycerone phosphate is transformed into an sn-glycerol 3-phosphate (glycerol 3 phosphate) by NADPH-driven glycerol-3-phosphate dehydrogenase. sn-Glycerol 3-phosphate is transformed to a 1-acyl-sn-glycerol 3-phosphate (lysophosphatidic acid). This can be achieved by an sn-glycerol-3-phosphate acyltransferase that interacts either with a long-chain acyl-CoA or with an acyl-[acp]. The 1-acyl-sn-glycerol 3-phosphate is transformed into a 1,2-diacyl-sn-glycerol 3-phosphate (phosphatidic acid) through a 1-acylglycerol-3-phosphate O-acyltransferase. This compound is then converted into a CPD-diacylglycerol through a CTP phosphatidate cytididyltransferase. CPD-diacylglycerol can be transformed either into an L-1-phosphatidylserine or an L-1-phosphatidylglycerol-phosphate through a phosphatidylserine synthase or a phosphatidylglycerophosphate synthase, respectively. The L-1-phosphatidylserine transforms into L-1-phosphatidylethanolamine through a phosphatidylserine decarboxylase. On the other hand, L-1-phosphatidylglycerol-phosphate gets transformed into an L-1-phosphatidyl-glycerol through a phosphatidylglycerophosphatase. These 2 products combine to produce a cardiolipin and an ethanolamine. The L-1 phosphatidyl-glycerol can also interact with cardiolipin synthase resulting in a glycerol and a cardiolipin.